# Thiamine metabolism - Peribacillus sp. JNUCC41
KEGG pathway perj00730
Organism: Peribacillus sp. JNUCC41 (Prokaryotes > Bacteria > Bacilli > Peribacillus)
Projected from a reference pathway through KEGG orthologs, so not all of it need apply to this organism.
Class: Metabolism > Metabolism of cofactors and vitamins

Thiamine salvage pathway, HMP/HET => TMP (module M00899, complete in this genome)
(1) 5-(2-Hydroxyethyl)-4-methylthiazole => 4-Methyl-5-(2-phosphooxyethyl)thiazole. ATP + 5-(2-Hydroxyethyl)-4-methylthiazole <=> ADP + 4-Methyl-5-(2-phosphooxyethyl)thiazole (R04448, EC 2.7.1.50). Catalysed by hydroxyethylthiazole kinase: thiM (JNUCC41_15610).
(2) New starting compound: 4-Amino-5-hydroxymethyl-2-methylpyrimidine => 4-Amino-2-methyl-5-(phosphooxymethyl)pyrimidine. ATP + 4-Amino-5-hydroxymethyl-2-methylpyrimidine <=> ADP + 4-Amino-2-methyl-5-(phosphooxymethyl)pyrimidine (R03471, EC 2.7.1.49). Catalysed by hydroxymethylpyrimidine/phosphomethylpyrimidine kinase: thiD (JNUCC41_15615).
(3) 4-Amino-2-methyl-5-(phosphooxymethyl)pyrimidine => 4-Amino-5-hydroxymethyl-2-methylpyrimidine diphosphate. ATP + 4-Amino-2-methyl-5-(phosphooxymethyl)pyrimidine <=> ADP + 4-Amino-5-hydroxymethyl-2-methylpyrimidine diphosphate (R04509, EC 2.7.4.7). Catalysed by hydroxymethylpyrimidine/phosphomethylpyrimidine kinase: thiD.
(4) 4-Amino-5-hydroxymethyl-2-methylpyrimidine diphosphate + 4-Methyl-5-(2-phosphooxyethyl)thiazole => Thiamin monophosphate. 4-Amino-5-hydroxymethyl-2-methylpyrimidine diphosphate + 4-Methyl-5-(2-phosphooxyethyl)thiazole <=> Diphosphate + Thiamin monophosphate (R03223, EC 2.5.1.3). Catalysed by thiamine-phosphate pyrophosphorylase: thiE (JNUCC41_15605).

Thiamine biosynthesis, prokaryotes, AIR (+ DXP/glycine) => TMP/TPP (module M00895, partly present)
(1) Sulfur-carrier protein => Adenylyl-[sulfur-carrier protein]. Sulfur-carrier protein + ATP <=> Adenylyl-[sulfur-carrier protein] + Diphosphate (R07459, EC 2.7.7.73). Catalysed by sulfur carrier protein ThiS adenylyltransferase: JNUCC41_08350, JNUCC41_20415.
(2) Adenylyl-[sulfur-carrier protein] => Thiocarboxy-[sulfur-carrier protein]. [Enzyme]-S-sulfanylcysteine + Adenylyl-[sulfur-carrier protein] + Reduced acceptor <=> AMP + Thiocarboxy-[sulfur-carrier protein] + [Enzyme]-cysteine + Acceptor (R07461, EC 2.8.1.4). Catalysed by tRNA uracil 4-sulfurtransferase: thiI (JNUCC41_01600).
(3) New starting compound: Glycine => Iminoglycine. Glycine + Oxygen <=> Iminoglycine + Hydrogen peroxide (R07463, EC 1.4.3.19). Catalysed by glycine oxidase: thiO (JNUCC41_20400).
(4) 1-Deoxy-D-xylulose 5-phosphate + Iminoglycine + Thiocarboxy-[sulfur-carrier protein] => 2-[(2R,5Z)-2-Carboxy-4-methylthiazol-5(2H)-ylidene]ethyl phosphate. 1-Deoxy-D-xylulose 5-phosphate + Iminoglycine + Thiocarboxy-[sulfur-carrier protein] <=> 2-[(2R,5Z)-2-Carboxy-4-methylthiazol-5(2H)-ylidene]ethyl phosphate + Sulfur-carrier protein + 2 H2O (R10247, EC 2.8.1.10). Catalysed by thiazole synthase: JNUCC41_20410.
(5) 2-[(2R,5Z)-2-Carboxy-4-methylthiazol-5(2H)-ylidene]ethyl phosphate <=> 2-(2-Carboxy-4-methylthiazol-5-yl)ethyl phosphate (R09977, EC 5.3.99.10). Catalysed by thiazole tautomerase (transcriptional regulator TenI): JNUCC41_20395.
(6) New starting compound: Aminoimidazole ribotide => 4-Amino-2-methyl-5-(phosphooxymethyl)pyrimidine. Aminoimidazole ribotide + S-Adenosyl-L-methionine <=> 4-Amino-2-methyl-5-(phosphooxymethyl)pyrimidine + 5'-Deoxyadenosine + L-Methionine + Formate + CO (R03472, EC 4.1.99.17). Catalysed by phosphomethylpyrimidine synthase: thiC (JNUCC41_13000).
(7) 4-Amino-2-methyl-5-(phosphooxymethyl)pyrimidine => 4-Amino-5-hydroxymethyl-2-methylpyrimidine diphosphate. Reaction R04509 (thiD), as in step 3 of module M00899.
(8) 4-Amino-5-hydroxymethyl-2-methylpyrimidine diphosphate + 2-(2-Carboxy-4-methylthiazol-5-yl)ethyl phosphate => Thiamin monophosphate. 4-Amino-5-hydroxymethyl-2-methylpyrimidine diphosphate + 2-(2-Carboxy-4-methylthiazol-5-yl)ethyl phosphate <=> Thiamin monophosphate + Diphosphate + CO2 (R10712, EC 2.5.1.3). Catalysed by thiamine-phosphate pyrophosphorylase: thiE.
(9) Thiamin monophosphate => Thiamin diphosphate. Reaction R00617. No gene is listed for this step.

Further reactions
- Thiamin monophosphate => Thiamine. Thiamin monophosphate + H2O <=> Thiamine + Orthophosphate (R02135, EC 3.1.3.1, 3.1.3.100). Catalysed by alkaline phosphatase: JNUCC41_06465, JNUCC41_07800; ribosome biogenesis GTPase / thiamine phosphate phosphatase: rsgA (JNUCC41_16750).
- Thiamine => Thiamin diphosphate. ATP + Thiamine <=> AMP + Thiamin diphosphate (R00619, EC 2.7.6.2). Catalysed by thiamine pyrophosphokinase: JNUCC41_16760.
- Thiamin diphosphate => Thiamin monophosphate. Thiamin diphosphate + H2O <=> Thiamin monophosphate + Orthophosphate (R00615, EC 3.6.1.-). Catalysed by ribosome biogenesis GTPase / thiamine phosphate phosphatase: rsgA.
- Thiamin diphosphate => Thiamin triphosphate. Thiamin diphosphate + ADP <=> Thiamin triphosphate + AMP (R11319, EC 2.7.4.3). Catalysed by adenylate kinase: JNUCC41_09770.
- Thiamine => 4-Amino-5-hydroxymethyl-2-methylpyrimidine + 5-(2-Hydroxyethyl)-4-methylthiazole. Thiamine + H2O <=> 4-Amino-5-hydroxymethyl-2-methylpyrimidine + 5-(2-Hydroxyethyl)-4-methylthiazole + H+ (R02133, EC 3.5.99.2). Catalysed by thiaminase (transcriptional activator TenA): tenA (JNUCC41_15625), tenA (JNUCC41_20375).
- 4-Amino-5-aminomethyl-2-methylpyrimidine => 4-Amino-5-hydroxymethyl-2-methylpyrimidine. 4-Amino-5-aminomethyl-2-methylpyrimidine + H2O <=> 4-Amino-5-hydroxymethyl-2-methylpyrimidine + Ammonia (R09993, EC 3.5.99.2). Catalysed by thiaminase (transcriptional activator TenA): tenA.
- D-Glyceraldehyde 3-phosphate + Pyruvate => 1-Deoxy-D-xylulose 5-phosphate. Pyruvate + D-Glyceraldehyde 3-phosphate <=> 1-Deoxy-D-xylulose 5-phosphate + CO2 (R05636, EC 2.2.1.7). Catalysed by 1-deoxy-D-xylulose-5-phosphate synthase: JNUCC41_25735.
- [Enzyme]-cysteine + L-Cysteine => [Enzyme]-S-sulfanylcysteine. [Enzyme]-cysteine + L-Cysteine <=> [Enzyme]-S-sulfanylcysteine + L-Alanine (R07460, EC 2.8.1.7). Catalysed by cysteine desulfurase: JNUCC41_00310, JNUCC41_00730, JNUCC41_01605.

Compounds on the reference map, across all species
NAD+; Pyridoxal phosphate; Pyruvate; Glycine; Thiamin diphosphate; L-Tyrosine; L-Cysteine; D-Glyceraldehyde 3-phosphate; Thiamine; Thiamin monophosphate; 4-Amino-5-hydroxymethyl-2-methylpyrimidine; Thiamine acetic acid; Thiamin triphosphate; Aminoimidazole ribotide; 5-(2-Hydroxyethyl)-4-methylthiazole; 4-Methyl-5-(2-phosphooxyethyl)thiazole; 4-Amino-2-methyl-5-(phosphooxymethyl)pyrimidine; 4-Amino-5-hydroxymethyl-2-methylpyrimidine diphosphate; Thiamine aldehyde; 1-Deoxy-D-xylulose 5-phosphate; Iminoglycine; Sulfur-carrier protein; [Enzyme]-cysteine; [Enzyme]-S-sulfanylcysteine; Adenylyl-[sulfur-carrier protein]; Thiocarboxy-[sulfur-carrier protein]; N-Formyl-4-amino-5-aminomethyl-2-methylpyrimidine; 2-[(2R,5Z)-2-Carboxy-4-methylthiazol-5(2H)-ylidene]ethyl phosphate; 2-(2-Carboxy-4-methylthiazol-5-yl)ethyl phosphate; 4-Amino-5-aminomethyl-2-methylpyrimidine; ADP-5-ethyl-4-methylthiazole-2-carboxylate

Modules complete in this genome
- Thiamine salvage pathway, HMP/HET => TMP (M00899)

Related pathways
- Glycolysis / Gluconeogenesis; Purine metabolism; Glycine, serine and threonine metabolism; Cysteine and methionine metabolism; Phenylalanine, tyrosine and tryptophan biosynthesis; Vitamin B6 metabolism
